2-Oxocarboxylic acid metabolism in Toxoplasma gondii ME49
Subsystem of model_Tgondii_diamond (BioSystemsUM/merlinv4_paper), a genome-scale metabolic model of Toxoplasma gondii ME49. It holds 16 reactions and 11 genes.

- NADP+ + L-Aspartate 4-semialdehyde + Orthophosphate ⇌ H+ + 4-Phospho-L-aspartate + NADPH in the inside. L-Aspartate 4-semialdehyde + Orthophosphate + NADP+ <=> 4-Phospho-L-aspartate + NADPH + H+ (EC 1.2.1.11), encoded by TGME49_205420.
- L-Aspartate + ATP ⇌ ADP + 4-Phospho-L-aspartate in the inside. ATP + L-Aspartate <=> ADP + 4-Phospho-L-aspartate (EC 2.7.2.4), encoded by TGME49_227090.
- Citrate ⇌ H2O + cis-Aconitate in the inside. Citrate <=> cis-Aconitate + H2O (EC 4.2.1.3), encoded by TGME49_226730.
- Isocitrate ⇌ H2O + cis-Aconitate in the inside. Isocitrate <=> cis-Aconitate + H2O (EC 4.2.1.3), encoded by TGME49_226730.
- Citrate ⇌ Isocitrate in the inside. Citrate <=> Isocitrate (EC 4.2.1.3), encoded by TGME49_226730.
- NADP+ + Isocitrate ⇌ H+ + Oxalosuccinate + NADPH in the inside. Isocitrate + NADP+ <=> Oxalosuccinate + NADPH + H+ (EC 1.1.1.42), encoded by TGME49_266760 or TGME49_313140.
- Oxalosuccinate ⇌ 2-Oxoglutarate + CO2 in the inside. Oxalosuccinate <=> 2-Oxoglutarate + CO2 (EC 1.1.1.42), encoded by TGME49_313140 or TGME49_266760.
- L-Tyrosine + 2-Oxoglutarate ⇌ L-Glutamate + 3-(4-Hydroxyphenyl)pyruvate in the inside. L-Tyrosine + 2-Oxoglutarate <=> 3-(4-Hydroxyphenyl)pyruvate + L-Glutamate (EC 2.6.1.57, 2.6.1.5, 2.6.1.1, 2.6.1.9), encoded by TGME49_248550 or TGME49_310680 or TGME49_248600 or TGME49_314295.
- 2-Oxoglutarate + L-Valine ⇌ L-Glutamate + 3-Methyl-2-oxobutanoic acid in the inside. L-Valine + 2-Oxoglutarate <=> 3-Methyl-2-oxobutanoic acid + L-Glutamate (EC 2.6.1.42, 2.6.1.6), encoded by TGME49_297850.
- L-Aspartate + 2-Oxoglutarate ⇌ L-Glutamate + Oxaloacetate in the inside. L-Aspartate + 2-Oxoglutarate <=> Oxaloacetate + L-Glutamate (EC 2.6.1.1), encoded by TGME49_248600 or TGME49_314295 or TGME49_248550.
- L-Leucine + 2-Oxoglutarate ⇌ L-Glutamate + 4-Methyl-2-oxopentanoate in the inside. L-Leucine + 2-Oxoglutarate <=> 4-Methyl-2-oxopentanoate + L-Glutamate (EC 2.6.1.42, 2.6.1.67, 2.6.1.6), encoded by TGME49_297850.
- 2-Oxoglutarate + L-Phenylalanine ⇌ L-Glutamate + Phenylpyruvate in the inside. L-Phenylalanine + 2-Oxoglutarate <=> Phenylpyruvate + L-Glutamate (EC 2.6.1.57, 2.6.1.5, 2.6.1.1, 2.6.1.9), encoded by TGME49_248600 or TGME49_310680 or TGME49_314295 or TGME49_248550.
- L-Alanine + 2-Oxoglutarate ⇌ L-Glutamate + Pyruvate in the inside. L-Alanine + 2-Oxoglutarate <=> Pyruvate + L-Glutamate (EC 2.6.1.2), encoded by TGME49_264030.
- L-Isoleucine + 2-Oxoglutarate ⇌ L-Glutamate + (S)-3-Methyl-2-oxopentanoic acid in the inside. L-Isoleucine + 2-Oxoglutarate <=> (S)-3-Methyl-2-oxopentanoic acid + L-Glutamate (EC 2.6.1.42), encoded by TGME49_297850.
- 4-Methyl-2-oxopentanoate + CO2 ⇌ (2S)-2-Isopropyl-3-oxosuccinate in the inside. 4-Methyl-2-oxopentanoate + CO2 <=> (2S)-2-Isopropyl-3-oxosuccinate (EC 1.1.1.85), no gene assigned.
- NADP+ + Isocitrate ⇌ H+ + NADPH + 2-Oxoglutarate + CO2 in the inside. Isocitrate + NADP+ <=> 2-Oxoglutarate + CO2 + NADPH + H+ (EC 1.1.1.42), encoded by TGME49_313140 or TGME49_266760.